One subsystem of B2M13 (sirno/niche_expansion_data), a genome-scale metabolic model of an organism or community that the file does not name: 3 reactions and 4 genes.
The model file names no subsystems; reactions are grouped by the subsystem or pathway that their identifiers have in BiGG, VMH, KEGG or MetaCyc, so a group may be only a fragment of its pathway.

1. Dehydrogluconokinase, EC 2.7.1.13
   ATP + 2 H+ + 2-Dehydro-D-gluconate => ADP + 6-Phospho-2-dehydro-D-gluconate  (cytosol)
   Genes: SEED_fig_6666666_289157_peg_3423

2. Phosphogluconate 2 dehydrogenase, EC 1.1.1.43
   NADPH + 6-Phospho-2-dehydro-D-gluconate <=> 6-Phospho-D-gluconate + 2 H+ + NADP+  (cytosol)
   Genes: SEED_fig_6666666_289157_peg_3424

3. GADktpp, EC 1.1.99.3
   FAD [cytosol] + D-Gluconate [periplasm] <=> FADH2 [cytosol] + 2-Dehydro-D-gluconate [periplasm]
   Genes: SEED_fig_6666666_289157_peg_3187 and SEED_fig_6666666_289157_peg_3188

Subsystem: Glycolysis